One subsystem of output (mishakula-group/BioEMMA_article), a genome-scale metabolic model of an organism or community that the file does not name: 42 reactions and 11 genes.

reaction | equation | compartment | EC | gene rule | PMID
2,5-dioxopentanoate:NADP+ 5-oxidoreductase | H2O + NADP + 2,5-Dioxopentanoate <=> 2 H+ + NADPH + 2-Oxoglutarate | cytosol | 1.2.1.3 | BJKHBEAE_00715 or BJKHBEAE_01515 or BJKHBEAE_02900 or BJKHBEAE_02964 or BJKHBEAE_03328 or BJKHBEAE_03393 or BJKHBEAE_03969 or BJKHBEAE_04001 or BJKHBEAE_04169 | -
Acetaldehyde:NAD+ oxidoreductase | H2O + NAD + Acetaldehyde => 2 H+ + NADH + Acetate | cytosol | 1.2.1.5 | BJKHBEAE_00715 or BJKHBEAE_01515 or BJKHBEAE_02900 or BJKHBEAE_02964 or BJKHBEAE_03328 or BJKHBEAE_03393 or BJKHBEAE_03969 or BJKHBEAE_04001 or BJKHBEAE_04169 | -
3-aminopropanal:NAD+ oxidoreductase | 2 H+ + NADH + beta-Alanine <=> H2O + NAD + 3-Aminopropanal | cytosol | 1.2.1.19 | BJKHBEAE_00715 or BJKHBEAE_01515 or BJKHBEAE_02900 or BJKHBEAE_02964 or BJKHBEAE_03328 or BJKHBEAE_03393 or BJKHBEAE_03969 or BJKHBEAE_04001 or BJKHBEAE_04169 | -
D-Glyceraldehyde:NAD+ oxidoreductase | H2O + NAD + D-Glyceraldehyde => 2 H+ + NADH + Glycerate | cytosol | 1.2.1.3 | BJKHBEAE_00715 or BJKHBEAE_01515 or BJKHBEAE_02900 or BJKHBEAE_02964 or BJKHBEAE_03328 or BJKHBEAE_03393 or BJKHBEAE_03969 or BJKHBEAE_04001 or BJKHBEAE_04169 | -
4-Aminobutyraldehyde:NAD+ oxidoreductase | H2O + NADP + 4-Aminobutanal => 2 H+ + NADPH + GABA | cytosol | 1.2.1.3 | BJKHBEAE_00715 or BJKHBEAE_01515 or BJKHBEAE_02900 or BJKHBEAE_02964 or BJKHBEAE_03328 or BJKHBEAE_03393 or BJKHBEAE_03969 or BJKHBEAE_04001 or BJKHBEAE_04169 | -
Tryptamine:oxygen oxidoreductase(deaminating)(flavin-containing) | H2O + O2 + Tryptamine => H2O2 + NH3 + Indoleacetaldehyde | cytosol | 1.4.3.21, 1.4.3.4 | BJKHBEAE_03268 or BJKHBEAE_04002 | -
Indole-3-acetaldehyde:NAD+ oxidoreductase | H2O + NAD + Indoleacetaldehyde <=> 2 H+ + NADH + Indoleacetate | cytosol | 1.2.1.3 | BJKHBEAE_00715 or BJKHBEAE_01515 or BJKHBEAE_02900 or BJKHBEAE_02964 or BJKHBEAE_03328 or BJKHBEAE_03393 or BJKHBEAE_03969 or BJKHBEAE_04001 or BJKHBEAE_04169 | -
Tyramine:oxygen oxidoreductase(deaminating)(flavin-containing) | H2O + O2 + Tyramine => H2O2 + NH3 + 4-Hydroxyphenylacetaldehyde | cytosol | 1.4.3.21, 1.4.3.4 | BJKHBEAE_03268 or BJKHBEAE_04002 | -
4-Hydroxyphenylacetaldehyde:NAD+ oxidoreductase | H2O + NAD + 4-Hydroxyphenylacetaldehyde <=> 2 H+ + NADH + 4-Hydroxyphenylacetate | cytosol | 1.2.1.5 | BJKHBEAE_00715 or BJKHBEAE_02900 or BJKHBEAE_03328 or BJKHBEAE_03393 or BJKHBEAE_04001 or BJKHBEAE_04169 | -
Aminoacetone:oxygen oxidoreductase(deaminating)(flavin-containing) | H2O + O2 + Aminoacetone => H2O2 + NH3 + 2-Oxopropanal | cytosol | 1.4.3.21, 1.4.3.4 | BJKHBEAE_03268 or BJKHBEAE_04002 | -
4-[(1R)-2-Amino-1-hydroxyethyl]-1,2-benzenediol:oxygen oxidoreductase(deaminating)(flavin-containing) | H2O + O2 + Arterenol => H2O2 + NH3 + 3,4-Dihydroxymandelaldehyde | cytosol | 1.4.3.21, 1.4.3.4 | BJKHBEAE_03268 or BJKHBEAE_04002 | -
3,4-Dihydroxymandelaldehyde:NAD+ oxidoreductase | H2O + NAD + 3,4-Dihydroxymandelaldehyde <=> 2 H+ + NADH + Dihydroxymandelic acid | cytosol | 1.2.1.5 | BJKHBEAE_00715 or BJKHBEAE_01515 or BJKHBEAE_02900 or BJKHBEAE_02964 or BJKHBEAE_03328 or BJKHBEAE_03393 or BJKHBEAE_03969 or BJKHBEAE_04001 or BJKHBEAE_04169 | -
4-aminobutanal:NAD+ 1-oxidoreductase | H2O + NAD + 4-Aminobutanal => 2 H+ + NADH + GABA | cytosol | 1.2.1.19 | BJKHBEAE_00715 or BJKHBEAE_01515 or BJKHBEAE_02900 or BJKHBEAE_02964 or BJKHBEAE_03328 or BJKHBEAE_03393 or BJKHBEAE_03969 or BJKHBEAE_04001 or BJKHBEAE_04169 | -
Phenethylamine:oxygen oxidoreductase (deaminating) | H2O + O2 + Phenethylamine => H2O2 + NH3 + alpha-Tolualdehyde | cytosol | 1.4.3.21, 1.4.3.4 | BJKHBEAE_03268 or BJKHBEAE_04002 | -
5-Hydroxytryptamine:oxygen oxidoreductase(deaminating)(flavin-containing) | H2O + O2 + Serotonin => H2O2 + NH3 + 5-Hydroxyindoleacetaldehyde | cytosol | 1.4.3.21, 1.4.3.4 | BJKHBEAE_03268 or BJKHBEAE_04002 | -
5-Hydroxyindoleacetaldehyde:NAD+ oxidoreductase | H2O + NAD + 5-Hydroxyindoleacetaldehyde <=> 2 H+ + NADH + 5-Hydroxyindoleacetate | cytosol | 1.2.1.3 | BJKHBEAE_00715 or BJKHBEAE_01515 or BJKHBEAE_02900 or BJKHBEAE_02964 or BJKHBEAE_03328 or BJKHBEAE_03393 or BJKHBEAE_03969 or BJKHBEAE_04001 or BJKHBEAE_04169 | -
4-[(1R)-1-Hydroxy-2-(methylamino)ethyl]-1,2-benzenediol:oxygen oxidoreductase(deaminating)(flavin-containing) | H2O + O2 + L-Adrenaline => H2O2 + 3,4-Dihydroxymandelaldehyde + Methanamine | cytosol | 1.4.3.21, 1.4.3.4 | BJKHBEAE_03268 or BJKHBEAE_04002 | -
2-Propyn-1-al:NAD+ oxidoreductase | H2O + NAD + 2-Propyn-1-al <=> 2 H+ + NADH + Propynoate | cytosol | 1.2.1.3 | BJKHBEAE_00715 or BJKHBEAE_01515 or BJKHBEAE_02900 or BJKHBEAE_02964 or BJKHBEAE_03328 or BJKHBEAE_03393 or BJKHBEAE_03969 or BJKHBEAE_04001 or BJKHBEAE_04169 | -
D-Glucuronolactone:NAD+ oxidoreductase | 2 H2O + NAD + Glucurone => 3 H+ + NADH + D-Glucarate | cytosol | 1.2.1.3 | BJKHBEAE_00715 or BJKHBEAE_01515 or BJKHBEAE_02900 or BJKHBEAE_02964 or BJKHBEAE_03328 or BJKHBEAE_03393 or BJKHBEAE_03969 or BJKHBEAE_04001 or BJKHBEAE_04169 | -
4-Trimethylammoniobutanal:NAD+ 1-oxidoreductase | H2O + NAD + 4-Trimethylammoniobutanal <=> 2 H+ + NADH + gamma-butyrobetaine | cytosol | 1.2.1.3 | BJKHBEAE_00715 or BJKHBEAE_01515 or BJKHBEAE_02900 or BJKHBEAE_02964 or BJKHBEAE_03328 or BJKHBEAE_03393 or BJKHBEAE_03969 or BJKHBEAE_04001 or BJKHBEAE_04169 | -
(S)-Methylmalonate semialdehyde:NAD+ oxidoreductase | H2O + NAD + 3-Oxo-2-methylpropanoate <=> 2 H+ + NADH + Methylmalonate | cytosol | 1.2.1.3 | BJKHBEAE_00715 or BJKHBEAE_01515 or BJKHBEAE_02900 or BJKHBEAE_02964 or BJKHBEAE_03328 or BJKHBEAE_03393 or BJKHBEAE_03969 or BJKHBEAE_04001 or BJKHBEAE_04169 | -
N-Acetylputrescine:oxygen oxidoreductase(deaminating)(flavin-containing) | H2O + O2 + N-Acetylputrescine => H2O2 + NH3 + N4-Acetylaminobutanal | cytosol | 1.4.3.21, 1.4.3.4 | BJKHBEAE_03268 or BJKHBEAE_04002 | -
N4-Acetylaminobutanal:NAD+ oxidoreductase | H2O + NAD + N4-Acetylaminobutanal <=> 2 H+ + NADH + 4-Acetamidobutanoate | cytosol | 1.2.1.3 | BJKHBEAE_00715 or BJKHBEAE_01515 or BJKHBEAE_02900 or BJKHBEAE_02964 or BJKHBEAE_03328 or BJKHBEAE_03393 or BJKHBEAE_03969 or BJKHBEAE_04001 or BJKHBEAE_04169 | -
Imidazole acetaldehyde:NAD+ oxidoreductase | H2O + NAD + Imidazole acetaldehyde <=> 2 H+ + NADH + 4-Imidazoleacetate | cytosol | 1.2.1.3 | BJKHBEAE_00715 or BJKHBEAE_01515 or BJKHBEAE_02900 or BJKHBEAE_02964 or BJKHBEAE_03328 or BJKHBEAE_03393 or BJKHBEAE_03969 or BJKHBEAE_04001 or BJKHBEAE_04169 | -
4-(2-Aminoethyl)-1,2-benzenediol:oxygen oxidoreductase(deaminating)(flavin-containing) | H2O + O2 + Dopamine => H2O2 + NH3 + Protocatechuatealdehyde | cytosol | 1.4.3.21, 1.4.3.4 | BJKHBEAE_03268 or BJKHBEAE_04002 | -
3,4-Dihydroxyphenylacetaldehyde:NAD+ oxidoreductase | H2O + NAD + Protocatechuatealdehyde <=> 2 H+ + NADH + Homoprotocatechuate | cytosol | 1.2.1.5 | BJKHBEAE_00715 or BJKHBEAE_01515 or BJKHBEAE_02900 or BJKHBEAE_02964 or BJKHBEAE_03328 or BJKHBEAE_03393 or BJKHBEAE_03969 or BJKHBEAE_04001 or BJKHBEAE_04169 | -
3alpha,7alpha-Dihydroxy-5beta-cholestan-26-al:NAD+ oxidoreductase | H2O + NAD + 3alpha,7alpha-Dihydroxy-5beta-cholestan-26-al <=> 2 H+ + NADH + 3alpha,7alpha-Dihydroxy-5beta-cholestanate | cytosol | 1.2.1.3 | BJKHBEAE_00715 or BJKHBEAE_01515 or BJKHBEAE_02900 or BJKHBEAE_02964 or BJKHBEAE_03328 or BJKHBEAE_03393 or BJKHBEAE_03969 or BJKHBEAE_04001 or BJKHBEAE_04169 | -
N-Methylhistamine:oxygen oxidoreductase (deaminating) (copper-containing) | H2O + O2 + 3-Methylhistamine => H2O2 + NH3 + Methylimidazoleacetaldehyde | cytosol | 1.4.3.21, 1.4.3.4 | BJKHBEAE_03268 or BJKHBEAE_04002 | -
3-Methoxytyramine:oxygen oxidoreductase (deaminating) (copper-containing) | H2O + O2 + 3-Methoxytyramine => H2O2 + NH3 + 3-Methoxy-4-hydroxyphenylacetaldehyde | cytosol | 1.4.3.21, 1.4.3.4 | BJKHBEAE_03268 or BJKHBEAE_04002 | -
L-Normetanephrine:oxygen oxidoreductase (deaminating) (copper-containing) | H2O + O2 + L-Normetanephrine => H2O2 + NH3 + 3-Methoxy-4-hydroxyphenylglycolaldehyde | cytosol | 1.4.3.21, 1.4.3.4 | BJKHBEAE_03268 or BJKHBEAE_04002 | -
3-Methoxy-4-hydroxyphenylglycolaldehyde:NAD+ oxidoreductase | H2O + NAD + 3-Methoxy-4-hydroxyphenylglycolaldehyde <=> 2 H+ + NADH + Vanillylmandelic acid | cytosol | 1.2.1.5 | BJKHBEAE_00715 or BJKHBEAE_01515 or BJKHBEAE_02900 or BJKHBEAE_02964 or BJKHBEAE_03328 or BJKHBEAE_03393 or BJKHBEAE_03969 or BJKHBEAE_04001 or BJKHBEAE_04169 | -
L-Metanephrine:oxygen oxidoreductase (deaminating) (flavin-containing) | H2O + O2 + L-Metanephrine => H2O2 + Methanamine + 3-Methoxy-4-hydroxyphenylglycolaldehyde | cytosol | 1.4.3.21, 1.4.3.4 | BJKHBEAE_03268 or BJKHBEAE_04002 | -
3-Hydroxykynurenamine:oxygen oxidoreductase(deaminating)(flavin-containing) | O2 + 3-Hydroxykynurenamine => H2O2 + NH3 + Quinoline-4,8-diol | cytosol | 1.4.3.21, 1.4.3.4 | BJKHBEAE_03268 or BJKHBEAE_04002 | -
5-Hydroxykynurenamine:oxygen oxidoreductase(deaminating)(flavin-containing) | O2 + 5-Hydroxykynurenamine => H2O2 + NH3 + Quinoline-4,6-diol | cytosol | 1.4.3.21, 1.4.3.4 | BJKHBEAE_03268 or BJKHBEAE_04002 | -
Chloroacetaldehyde:NAD+ oxidoreductase | H2O + NAD + 2-Chloroethanal <=> 2 H+ + NADH + Chloroacetic acid | cytosol | 1.2.1.4 | BJKHBEAE_00715 or BJKHBEAE_01515 or BJKHBEAE_02900 or BJKHBEAE_02964 or BJKHBEAE_03328 or BJKHBEAE_03393 or BJKHBEAE_03969 or BJKHBEAE_04001 or BJKHBEAE_04169 | -
Aldehyde:NAD+ oxidoreductase | H2O + NAD + Perillaldehyde <=> 2 H+ + NADH + Perillic acid | cytosol | 1.2.1.3 | BJKHBEAE_00715 or BJKHBEAE_01515 or BJKHBEAE_02900 or BJKHBEAE_02964 or BJKHBEAE_03328 or BJKHBEAE_03393 or BJKHBEAE_03969 or BJKHBEAE_04001 or BJKHBEAE_04169 | -
1-octanal dehydrogenase (NAD+) | H2O + NAD + octanal <=> 2 H+ + NADH + octanoate | cytosol | 1.2.1.3 | BJKHBEAE_00715 or BJKHBEAE_01515 or BJKHBEAE_02900 or BJKHBEAE_02964 or BJKHBEAE_03328 or BJKHBEAE_03393 or BJKHBEAE_03969 or BJKHBEAE_04001 or BJKHBEAE_04169 | -
fatty aldehyde dehydrogenase | H2O + NAD + 1-Octanal <=> 2 H+ + NADH + octanoate | cytosol | 1.2.1.3 | BJKHBEAE_00715 or BJKHBEAE_01515 or BJKHBEAE_02900 or BJKHBEAE_02964 or BJKHBEAE_03328 or BJKHBEAE_03393 or BJKHBEAE_03969 or BJKHBEAE_04001 or BJKHBEAE_04169 | -
didemethylcitalopram:oxygen oxidoreductase(deaminating)(flavin-containing) | H2O + O2 + Didemethylcitalopram => H2O2 + NH3 + Citalopram aldehyde | cytosol | 1.4.3.21, 1.4.3.4 | BJKHBEAE_03268 or BJKHBEAE_04002 | -
Citalopram:oxygen oxidoreductase(deaminating)(flavin-containing) | H2O + O2 + Citalopram => H2O2 + Citalopram aldehyde + (CH3)2NH | cytosol | 1.4.3.21, 1.4.3.4 | BJKHBEAE_03268 or BJKHBEAE_04002 | -
Demethylcitalopram:oxygen oxidoreductase(deaminating)(flavin-containing) | H2O + O2 + Demethylcitalopram => H2O2 + Methanamine + Citalopram aldehyde | cytosol | 1.4.3.21, 1.4.3.4 | BJKHBEAE_03268 or BJKHBEAE_04002 | -
3-Butyn-1-al:NAD+ oxidoreductase | H2O + NAD + 3-Butyn-1-al <=> 2 H+ + NADH + 3-Butynoate | cytosol | 1.2.1.3 | BJKHBEAE_00715 or BJKHBEAE_01515 or BJKHBEAE_02900 or BJKHBEAE_02964 or BJKHBEAE_03328 or BJKHBEAE_03393 or BJKHBEAE_03969 or BJKHBEAE_04001 or BJKHBEAE_04169 | -

Genes: BJKHBEAE_00715, BJKHBEAE_01515, BJKHBEAE_02900, BJKHBEAE_02964, BJKHBEAE_03328, BJKHBEAE_03393, BJKHBEAE_03969, BJKHBEAE_04001, BJKHBEAE_04169, BJKHBEAE_03268, BJKHBEAE_04002

Subsystem: aromatic biogenic amine degradation (bacteria)